AGORA2 Helicobacter pylori Hp P 26: Alanine and aspartate metabolism
Organism: Helicobacter pylori Hp P 26
10 reactions and 10 genes.
Reactions are grouped by the subsystem they have in other AGORA2 strains.

1. L-alanine dehydrogenase, EC 1.4.1.1
   L-alanine + H2O + NAD+ => H+ + NADH + Ammonium + Pyruvate  (cytoplasm)
   Genes: 992085.3.1031.peg

2. Alanine Racemase, EC 5.1.1.1
   L-alanine <=> D-alanine  (cytoplasm)
   Genes: 992085.3.1607.peg

3. D-alanine--D-alanine ligase (EC 6.3.2.4)
   2 D-alanine + ATP => ADP + D-Alanyl-D-alanine + H+ + phosphate  (cytoplasm)

4. D-Amino acid dehydrogenase, EC 1.4.99.1
   D-alanine + FAD + H2O => FADH2 + Ammonium + Pyruvate  (cytoplasm)
   Genes: AYS55_RS07525

5. Argininosuccinate Lyase, EC 4.3.2.1
   N(omega)-(L-Arginino)succinate <=> L-arginine + Fumarate  (cytoplasm)
   Genes: 992085.3.749_25.peg

6. L Aspartate ammonia ligase ADP forming, irreversible
   L-aspartate + ATP + Ammonium => ADP + L-asparagine + H+ + phosphate  (cytoplasm)
   Genes: WP_001196107.1

7. L-Asparagine:hydroxylamine gamma-aspartyltransferase
   L-asparagine + H+ + Hydroxylamine <=> L-Aspartylhydroxamate + Ammonium  (cytoplasm)
   Genes: WP_000117363.1

8. L-Asparagine Amidohydrolase / Cyanoamino Acid Metabolism / Nitrogen Metabolism Ec:3.5.1.1 Ec:3.5.1.38
   L-asparagine + H2O => L-aspartate + Ammonium  (cytoplasm)
   Genes: 992085.3.1363_15.peg

9. L-aspartase, EC 4.3.1.1
   L-aspartate => Fumarate + Ammonium  (cytoplasm)
   Genes: WP_001217500.1 or AYS55_RS06075

10. Aspartate Transaminase, EC 2.6.1.1
   2-Oxoglutarate + L-aspartate <=> L-glutamate + Oxaloacetate  (cytoplasm)
   Genes: 992085.3.1311.peg